A KEGG organism pathway
Organism: Pseudomonas putida W619 (Prokaryotes > Bacteria > other Gammaproteobacteria > Pseudomonas)
Projected from a reference pathway through KEGG orthologs, so not all of it need apply to this organism.

[Reactions]
5-Carboxy-2-pentenoyl-CoA => (3S)-3-Hydroxyadipyl-CoA. 5-Carboxy-2-pentenoyl-CoA + H2O <=> (3S)-3-Hydroxyadipyl-CoA (R06942, EC 4.2.1.17). Catalysed by enoyl-CoA hydratase: PputW619_2625, PputW619_3454; 3-hydroxyacyl-CoA dehydrogenase / enoyl-CoA hydratase / 3-hydroxybutyryl-CoA epimerase / enoyl-CoA isomerase: PputW619_1652.
(3S)-3-Hydroxyadipyl-CoA => 3-Oxoadipyl-CoA. (3S)-3-Hydroxyadipyl-CoA + NAD+ <=> 3-Oxoadipyl-CoA + NADH + H+ (R06941, EC 1.1.1.35). Catalysed by 3-hydroxyacyl-CoA dehydrogenase / enoyl-CoA hydratase / 3-hydroxybutyryl-CoA epimerase / enoyl-CoA isomerase: PputW619_1652.

The pathway described above: Caprolactam degradation - Pseudomonas putida W619
KEGG pathway ppw00930
Class: Metabolism > Xenobiotics biodegradation and metabolism
